Galactose metabolism in Corynebacterium glutamicum (strain ATCC 13032 / K051)
Subsystem of Path2Models BMID000000142410, a genome-scale metabolic model of Corynebacterium glutamicum (strain ATCC 13032 / K051). It holds 12 reactions and 12 genes.
The model assigns no subsystems; reactions are grouped by the KEGG pathway of their KEGG reaction, so a group may be only a fragment of its pathway. Arrows are two-way because the pipeline did not curate directions.

1. alpha-D-Glucose 1-phosphate 1,6-phosphomutase, EC 5.4.2.10, 5.4.2.2, 5.4.2.5, 5.4.2.6, 5.4.2.8
   alpha-D-glucose 6-phosphate(2-) <=> alpha-D-glucose 1-phosphate(2-)  (intracellular)
   Genes: WA5_2453
   KEGG R00959

2. UTP:alpha-D-glucose-1-phosphate uridylyltransferase, EC 2.7.7.9
   H(+) + diphosphate(3-) + UDP-D-glucose(2-) <=> H(+) + UTP (3-) + alpha-D-glucose 1-phosphate(2-)  (intracellular)
   Genes: WA5_0356 or WA5_0846
   KEGG R00289

3. UTP:D-Tagatose 6-phosphate 1-phosphotransferase, EC 2.7.1.11
   2 H(+) + D-tagatose 1,6-bisphosphate + UDP <=> UTP (3-) + D-tagatofuranose 6-phosphate(2-)  (intracellular)
   Genes: WA5_1202
   KEGG R03238

4. ATP:D-tagatose-6-phosphate 1-phosphotransferase, EC 2.7.1.11, 2.7.1.144, 2.7.1.145, 2.7.1.56
   H(+) + D-tagatose 1,6-bisphosphate + ADP <=> ATP + D-tagatofuranose 6-phosphate(2-)  (intracellular)
   Genes: WA5_1202
   KEGG R03236

5. CTP:D-Tagatose 6-phosphate 1-phosphotransferase, EC 2.7.1.11
   2 H(+) + D-tagatose 1,6-bisphosphate + CDP <=> CTP(3-) + D-tagatofuranose 6-phosphate(2-)  (intracellular)
   Genes: WA5_1202
   KEGG R03237

6. ITP:D-Tagatose 6-phosphate 1-phosphotransferase, EC 2.7.1.11
   2 H(+) + D-tagatose 1,6-bisphosphate + IDP <=> ITP(3-) + D-tagatofuranose 6-phosphate(2-)  (intracellular)
   Genes: WA5_1202
   KEGG R03239

7. ATP:alpha-D-glucose 6-phosphotransferase, EC 2.7.1.1, 2.7.1.2
   H(+) + alpha-D-glucose 6-phosphate(2-) + ADP <=> ATP + alpha-D-glucose  (intracellular)
   Genes: WA5_2105 or WA5_2558 or WA5_1835
   KEGG R01786

8. alpha-D-Glucose 6-phosphate phosphohydrolase, EC 3.1.3.9
   H2O + alpha-D-glucose 6-phosphate(2-) <=> phosphate + alpha-D-glucose  (intracellular)
   Genes: WA5_1835 or WA5_2105 or WA5_2558
   KEGG R01788

9. Stachyose fructohydrolase, EC 3.2.1.26
   stachyose + H2O <=> beta-D-fructofuranose + manninotriose  (intracellular)
   Genes: WA5_1071 or WA5_2554
   KEGG R03635, R06101

10. Raffinose fructohydrolase, EC 3.2.1.26
   H2O + raffinose <=> melibiose + beta-D-fructofuranose  (intracellular)
   Genes: WA5_1071 or WA5_2554
   KEGG R02410, R06100

11. UDP-glucose 4-epimerase, EC 5.1.3.2
   UDP-D-glucose(2-) <=> UDP-alpha-D-galactose  (intracellular)
   Genes: WA5_0317 or WA5_1846
   KEGG R00291

12. ATP:D-galactose 1-phosphotransferase, EC 2.7.1.6
   H(+) + alpha-D-galactose 1-phosphate(2-) + ADP <=> ATP + D-galactopyranose  (intracellular)
   Genes: WA5_2152
   KEGG R01092